Phospholipid Biosynthesis CL(15:1(11Z)/25:0/15:1(11Z)/25:0) (PW755165)

Organism: Escherichia coli
Category: Metabolic

Summary
Phospholipids are membrane components in E. coli. The major phospholipids of E. coli are phosphatidylethanolamine, phosphatidylglycerol and cardiolipin. All phospholipids contain sn-glycerol-3-phosphate esterified with fatty acids at the sn-1 and sn-2 positions. The reaction starts from a glycerone phosphate (dihydroxyacetone phosphate) produced in glycolysis. The glycerone phosphate is transformed to a sn-glycerol 3-phosphate (glycerol 3 phosphate) by NADPH driven glycerol-3-phosphate dehydrogenase. Sn-glycerol 3-phosphate is transformed to a 1-acyl-sn-glycerol 3-phosphate(1-oleyl-2-lyso-phosphatidate , 1-palmitoylglycerol 3-phosphate , 1-stearoyl-sn-glycerol 3-phosphate). This can be achieve by a sn-glycerol-3-phosphate 1-0-acyltransferase that interacts either with a long-chain acyl-CoA or with an acyl-[acp]. The 1-acyl-sn-glycerol 3-phosphate is transformed into a 1,2-diacyl-sn-glycerol 3-phosphate through a 1-acylglycerol-3-phosphate O-acyltransferase. This compound is then converted into a CPD-diacylglycerol through a CTP (phosphatidate cytididyltransferase. CPD-diacylglycerol can be transformed either to a L-1-phosphatidylserine or a L-1-phosphatidylglycerol-phosphate through a phosphatidylserine synthase or a phosphatidylglycerophosphate synthase respectively. The L-1-phosphatidylserine transforms into L-1-phosphatidylethanolamine through a phosphatidylserine decarboxylase, o the other hand L-1-phosphatidylglycerol-phosphate gets transformed into a L-1-phosphatidyl-glycerol through a phosphatidylglycerophosphatase. These 2 products combines produce a cardiolipin and a ethanolamine. The L-1 phosphatidyl-glycerol can also interact with cardiolipin synthase resulting in a glycerol and a cardiolipin.

References
PMID 26443744